GCF_916862475 (apachecolab/GEM-Generation-Pipeline): Butanoate metabolism
Organism: an organism or community that the file does not name
14 reactions and 18 genes.
The model file names no subsystems; reactions are grouped by the subsystem or pathway that their identifiers have in BiGG, VMH, KEGG or MetaCyc, so a group may be only a fragment of its pathway.

1. 3-HYDROXYBUTYRATE-DEHYDROGENASE-RXN (BDH), EC 1.1.1.30
   (R)-3-Hydroxybutanoate + NAD+ ⇌ Acetoacetate + H+ + NADH  (cytosol)
   Genes: WP_056863376.1

2. R R  butanediol dehydrogenase (BTDD_RR), EC 1.1.1.4
   R R 2 3 Butanediol + NAD+ ⇌ R Acetoin + H+ + NADH  (cytosol)
   Genes: WP_056904283.1 or WP_056904732.1

3. Acetoin dehydrogenase (ACTD), EC 1.1.1.303
   R Acetoin + NAD+ → Diacetyl + H+ + NADH  (cytosol)
   Genes: WP_056863376.1 or WP_228941221.1 or WP_228943538.1

4. ACTD_1
   Diacetyl + NADH + H+ → R Acetoin + NAD+  (cytosol)
   Genes: WP_056863638.1

5. Acetoin dehydrogenase (ACTDa)
   R Acetoin + NADP+ → Diacetyl + H+ + NADPH  (cytosol)
   Genes: WP_056863376.1 or WP_228943538.1

6. SAOR
   Diacetyl + NADH + H+ → S-acetoin + NAD+  (cytosol)
   Genes: WP_056863638.1

7. AAAN
   Acetaldehyde + Acetyl-CoA + H+ + NADH ⇌ S-acetoin + CoA + NAD+  (cytosol)
   Genes: WP_056863487.1 and WP_228942834.1

8. Butanol synthase (BTS), EC 1.1.1.-
   Butanal + H+ + NADH ⇌ 1-Butanol + NAD+  (cytosol)
   Genes: WP_056865795.1 or WP_228942855.1 or WP_228942997.1

9. Butanol synthase (NADPH) (BTS_nadph), EC 1.1.1.-, 1.1.1.1, 1.1.1.188, 1.1.1.2, 1.1.1.21
   Butanal + H+ + NADPH → 1-Butanol + NADP+  (cytosol)

10. 3-Hydroxybutanoyl-CoA:NADP+ oxidoreductase (HBCO_nadp), EC 1.1.1.157, 1.1.1.35
   Acetoacetyl-CoA + H+ + NADPH ⇌ (S)-3-Hydroxybutanoyl-CoA + NADP+  (cytosol)
   Genes: WP_228942922.1

11. HCO3 equilibration reaction (HCO3E), EC 4.2.1.1
   CO2 + H2O ⇌ H+ + Bicarbonate  (cytosol)
   Genes: WP_228942381.1 or WP_228943354.1 (can also be spontaneous)

12. HMGL_2
   Hydroxymethylglutaryl CoA → Acetoacetate + Acetyl-CoA  (cytosol)
   Genes: WP_056863942.1 or WP_056904006.1

13. T2ECR
   Crotonoyl-CoA + H+ + NADPH → Butanoyl-CoA + NADP+  (cytosol)
   Genes: WP_056863987.1 or WP_228942211.1

14. VACOAI_2
   4 H+ + Vinylacetyl-CoA ⇌ Crotonyl-CoA  (cytosol)